Pathway: Biosynthesis of secondary metabolites - Candidatus Pantoea carbekii US (part 2 of 2)
KEGG pathway pck01110
Organism: Candidatus Pantoea carbekii US (Prokaryotes > Bacteria > Enterobacteria > Pantoea)
Genes are placed on KEGG's reference pathway by orthology. The organism may not use every step.

Further reactions:
- trans-Anhydromevalonate 5-phosphate <=> Isopentenyl phosphate. trans-Anhydromevalonate 5-phosphate <=> Isopentenyl phosphate + CO2 (R12895, EC 4.1.1.126). Catalysed by flavin prenyltransferase: BMSBPS_0166.
- L-Glutamate <=> L-Glutamyl-tRNA(Glu). tRNA(Glu) + L-Glutamate + ATP <=> L-Glutamyl-tRNA(Glu) + Diphosphate + AMP (R05578, EC 6.1.1.17). Catalysed by glutamyl-tRNA synthetase: BMSBPS_0148.
- Glycine <=> L-Serine. 5,10-Methylenetetrahydrofolate + Glycine + H2O <=> Tetrahydrofolate + L-Serine (R00945, EC 2.1.2.1). Catalysed by glycine hydroxymethyltransferase: BMSBPS_0037.
- Glycine <=> Ammonia. Glycine + Tetrahydrofolate + NAD+ <=> 5,10-Methylenetetrahydrofolate + Ammonia + CO2 + NADH + H+ (R01221, EC 1.4.1.27). Catalysed by dihydrolipoyl dehydrogenase: BMSBPS_0088.
- 4-Hydroxy-3-polyprenylbenzoate <=> 2-Polyprenylphenol. 2-Polyprenylphenol + CO2 <=> 4-Hydroxy-3-polyprenylbenzoate (R04985, EC 4.1.1.98). Catalysed by flavin prenyltransferase: BMSBPS_0166.
- Anthraniloyl-CoA <=> 2-Methylquinolin-4-ol. Anthraniloyl-CoA + 2 Malonyl-CoA <=> 2-Methylquinolin-4-ol + 3 CO2 + 3 CoA (R12049, EC 2.3.1.-). Catalysed by acyl carrier protein: BMSBPS_0317.
- Indoleglycerol phosphate <=> Indole. Indoleglycerol phosphate <=> Indole + D-Glyceraldehyde 3-phosphate (R02340, EC 4.2.1.20). Catalysed by tryptophan synthase alpha chain: BMSBPS_0248; tryptophan synthase beta chain: BMSBPS_0249.
- L-Methionine <=> S-Adenosyl-L-methionine. Orthophosphate + Diphosphate + S-Adenosyl-L-methionine <=> ATP + L-Methionine + H2O (R00177, EC 2.5.1.6). Catalysed by S-adenosylmethionine synthetase: BMSBPS_0802.
- 3-Methyl-2-oxobutanoic acid <=> 2-Dehydropantoate. 5,10-Methylenetetrahydrofolate + 3-Methyl-2-oxobutanoic acid + H2O <=> Tetrahydrofolate + 2-Dehydropantoate (R01226, EC 2.1.2.11). Catalysed by 3-methyl-2-oxobutanoate hydroxymethyltransferase: BMSBPS_0083.
- (R)-Pantoate + beta-Alanine <=> Pantothenate. ATP + (R)-Pantoate + beta-Alanine <=> AMP + Diphosphate + Pantothenate (R02473, EC 6.3.2.1). Catalysed by pantoate--beta-alanine ligase: BMSBPS_0084.
- L-Arogenate <=> L-Phenylalanine. L-Arogenate <=> L-Phenylalanine + H2O + CO2 (R00691, EC 4.2.1.51). Catalysed by chorismate mutase / prephenate dehydratase: BMSBPS_0657.
- L-Glutamate + L-Cysteine => gamma-L-Glutamyl-L-cysteine. ATP + L-Glutamate + L-Cysteine <=> ADP + Orthophosphate + gamma-L-Glutamyl-L-cysteine (R00894, EC 6.3.2.2). Catalysed by glutamate---cysteine ligase: BMSBPS_0649.
- trans,trans-Farnesyl diphosphate <=> di-trans,poly-cis-Undecaprenyl diphosphate. trans,trans-Farnesyl diphosphate + 8 Isopentenyl diphosphate <=> di-trans,poly-cis-Undecaprenyl diphosphate + 8 Diphosphate (R06447, EC 2.5.1.31). Catalysed by undecaprenyl diphosphate synthase: BMSBPS_0071.
- Acyl-carrier protein + Malonyl-CoA <=> Malonyl-[acyl-carrier protein]. Malonyl-CoA + Acyl-carrier protein <=> CoA + Malonyl-[acyl-carrier protein] (R01626, EC 2.3.1.39). Catalysed by [acyl-carrier-protein] S-malonyltransferase: BMSBPS_0319.
- Acetyl-CoA <=> Malonyl-CoA. ATP + Acetyl-CoA + HCO3- <=> ADP + Orthophosphate + Malonyl-CoA (R00742, EC 6.4.1.2). Catalysed by acetyl-CoA carboxylase, biotin carboxylase subunit: BMSBPS_0732; acetyl-CoA carboxylase carboxyl transferase subunit alpha: BMSBPS_0060; acetyl-CoA carboxylase carboxyl transferase subunit beta: BMSBPS_0163; acetyl-CoA carboxylase biotin carboxyl carrier protein: BMSBPS_0733.
- Malonyl-CoA <=> Dodecanoyl-[acyl-carrier protein]. Malonyl-CoA + Acetyl-CoA <=> Dodecanoyl-[acyl-carrier protein] (R11671). Catalysed by 3-oxoacyl-[acyl-carrier protein] reductase: BMSBPS_0318; enoyl-[acyl-carrier protein] reductase I: BMSBPS_0263; [acyl-carrier-protein] S-malonyltransferase: BMSBPS_0319.
- L-Aspartate <=> Oxaloacetate. L-Aspartate + 2-Oxoglutarate <=> Oxaloacetate + L-Glutamate (R00355, EC 2.6.1.1). Catalysed by aspartate aminotransferase: BMSBPS_0344.
- Oxaloacetate <=> Phosphoenolpyruvate. ATP + Oxaloacetate <=> ADP + Phosphoenolpyruvate + CO2 (R00341, EC 4.1.1.49). Catalysed by phosphoenolpyruvate carboxykinase (ATP): BMSBPS_0669.
- Pyruvate <=> Phosphoenolpyruvate. ATP + Pyruvate <=> ADP + Phosphoenolpyruvate (R00200, EC 2.7.1.40). Catalysed by pyruvate kinase: BMSBPS_0280.
- Pyruvate <=> Acetyl-CoA. Pyruvate + CoA + NAD+ <=> Acetyl-CoA + CO2 + NADH + H+ (R00209, EC 1.2.1.104). Catalysed by pyruvate dehydrogenase E1 component: BMSBPS_0090; dihydrolipoyl dehydrogenase: BMSBPS_0088; pyruvate dehydrogenase E2 component (dihydrolipoyllysine-residue acetyltransferase): BMSBPS_0089.
- 4-Coumarate <=> 4-Hydroxystyrene. 4-Coumarate <=> 4-Hydroxystyrene + CO2 (R02952, EC 4.1.1.102). Catalysed by flavin prenyltransferase: BMSBPS_0166.
- L-Tyrosine <=> 3-(4-Hydroxyphenyl)pyruvate. L-Tyrosine + 2-Oxoglutarate <=> 3-(4-Hydroxyphenyl)pyruvate + L-Glutamate (R00734, EC 2.6.1.1, 2.6.1.9). Catalysed by aspartate aminotransferase: BMSBPS_0344; histidinol-phosphate aminotransferase: BMSBPS_0202.
- Dimethylallyl diphosphate <=> tRNA containing 6-isopentenyladenosine. Dimethylallyl diphosphate + tRNA adenine <=> Diphosphate + tRNA containing 6-isopentenyladenosine (R01122, EC 2.5.1.75). Catalysed by tRNA dimethylallyltransferase: BMSBPS_0749.
- Dimethylallyl diphosphate <=> 1-Hydroxy-2-methyl-2-butenyl 4-diphosphate. Dimethylallyl diphosphate + 2 Oxidized ferredoxin + H2O <=> 1-Hydroxy-2-methyl-2-butenyl 4-diphosphate + 2 Reduced ferredoxin + 2 H+ (R08210, EC 1.17.7.4). Catalysed by 4-hydroxy-3-methylbut-2-en-1-yl diphosphate reductase: BMSBPS_0125.
- 2-Oxoglutarate <=> Succinyl-CoA. 2-Oxoglutarate + CoA + NAD+ <=> Succinyl-CoA + CO2 + NADH + H+ (R08549, EC 1.2.1.105). Catalysed by 2-oxoglutarate dehydrogenase E1 component: BMSBPS_0384; dihydrolipoyl dehydrogenase: BMSBPS_0088; 2-oxoglutarate dehydrogenase E2 component (dihydrolipoamide succinyltransferase): BMSBPS_0383.
- L-Glutamate <=> N-Acetyl-L-glutamate. Acetyl-CoA + L-Glutamate <=> CoA + N-Acetyl-L-glutamate (R00259, EC 2.3.1.1). Catalysed by amino-acid N-acetyltransferase: BMSBPS_0620.
- N-Acetyl-L-glutamate <=> N-Acetyl-L-glutamate 5-phosphate. ATP + N-Acetyl-L-glutamate <=> ADP + N-Acetyl-L-glutamate 5-phosphate (R02649, EC 2.7.2.8). Catalysed by acetylglutamate kinase: BMSBPS_0579.
- Heme <=> Heme O. Heme + H2O + trans,trans-Farnesyl diphosphate <=> Heme O + Diphosphate (R07411, EC 2.5.1.141). Catalysed by heme o synthase: BMSBPS_0431.
- 3-Phospho-D-glycerate <=> 3-Phospho-D-glyceroyl phosphate. ATP + 3-Phospho-D-glycerate <=> ADP + 3-Phospho-D-glyceroyl phosphate (R01512, EC 2.7.2.3). Catalysed by phosphoglycerate kinase: BMSBPS_0599.
- 3-Phospho-D-glycerate <=> 3-Phosphonooxypyruvate. 3-Phospho-D-glycerate + NAD+ <=> 3-Phosphonooxypyruvate + NADH + H+ (R01513, EC 1.1.1.95). Catalysed by D-3-phosphoglycerate dehydrogenase / 2-oxoglutarate reductase: BMSBPS_0602.
- L-Serine <=> Pyruvate. L-Serine <=> Pyruvate + Ammonia (R00220, EC 4.3.1.19). Catalysed by threonine dehydratase: BMSBPS_0666.
- L-Serine <=> O-Phospho-L-serine. O-Phospho-L-serine + H2O <=> L-Serine + Orthophosphate (R00582, EC 3.1.3.3). Catalysed by phosphoserine phosphatase: BMSBPS_0140.
- O-Phospho-L-serine <=> 3-Phosphonooxypyruvate. O-Phospho-L-serine + 2-Oxoglutarate <=> 3-Phosphonooxypyruvate + L-Glutamate (R04173, EC 2.6.1.52). Catalysed by phosphoserine aminotransferase: BMSBPS_0355.
- L-Cystathionine <=> L-Homocysteine. L-Cystathionine + H2O <=> L-Homocysteine + Ammonia + Pyruvate (R01286, EC 4.4.1.13). Catalysed by cysteine-S-conjugate beta-lyase: BMSBPS_0783.
- 2-(2'-Methylthio)ethylmalic acid <=> 3-(2'-Methylthio)ethylmalic acid (R08620, EC 4.2.1.170). Catalysed by 3-isopropylmalate/(R)-2-methylmalate dehydratase large subunit: BMSBPS_0114.
- L-Homocysteine <=> L-Methionine. 5-Methyltetrahydropteroyltri-L-glutamate + L-Homocysteine <=> Tetrahydropteroyltri-L-glutamate + L-Methionine (R04405, EC 2.1.1.14). Catalysed by 5-methyltetrahydropteroyltriglutamate--homocysteine methyltransferase: BMSBPS_0468.
- 2-Phospho-D-glycerate <=> Phosphoenolpyruvate. 2-Phospho-D-glycerate <=> Phosphoenolpyruvate + H2O (R00658, EC 4.2.1.11). Catalysed by enolase 1/2/3: BMSBPS_0627.
- 2-Phospho-D-glycerate <=> 3-Phospho-D-glycerate (R01518, EC 5.4.2.11). Catalysed by 2,3-bisphosphoglycerate-dependent phosphoglycerate mutase: BMSBPS_0377.
- Ammonia <=> L-Glutamine. L-Glutamine + H2O <=> L-Glutamate + Ammonia (R00256, EC 6.3.5.5). Catalysed by carbamoyl-phosphate synthase large subunit: BMSBPS_0122; carbamoyl-phosphate synthase small subunit: BMSBPS_0123.
- L-Proline <=> (S)-1-Pyrroline-5-carboxylate. L-Proline + NAD+ <=> (S)-1-Pyrroline-5-carboxylate + NADH + H+ (R01248, EC 1.5.1.2). Catalysed by pyrroline-5-carboxylate reductase: BMSBPS_0447.
- L-Proline <=> (S)-1-Pyrroline-5-carboxylate. L-Proline + NADP+ <=> (S)-1-Pyrroline-5-carboxylate + NADPH + H+ (R01251, EC 1.5.1.2). Catalysed by pyrroline-5-carboxylate reductase: BMSBPS_0447.
- L-Proline <=> (S)-1-Pyrroline-5-carboxylate. L-Proline + Quinone <=> (S)-1-Pyrroline-5-carboxylate + Hydroquinone (R01253, EC 1.5.5.2). Catalysed by RHH-type transcriptional regulator, proline utilization regulon repressor / proline dehydrogenase / delta 1-pyrroline-5-carboxylate dehydrogenase: BMSBPS_0209.
- CDP-diacylglycerol <=> Phosphatidylserine. CDP-diacylglycerol + L-Serine <=> CMP + Phosphatidylserine (R01800, EC 2.7.8.8). Catalysed by CDP-diacylglycerol---serine O-phosphatidyltransferase: BMSBPS_0053.
- Phosphatidylserine <=> Phosphatidylethanolamine. Phosphatidylserine <=> Phosphatidylethanolamine + CO2 (R02055, EC 4.1.1.65). Catalysed by phosphatidylserine decarboxylase: BMSBPS_0743.
- Phosphatidate <=> CDP-diacylglycerol. CTP + Phosphatidate <=> Diphosphate + CDP-diacylglycerol (R01799, EC 2.7.7.41). Catalysed by phosphatidate cytidylyltransferase: BMSBPS_0070.
- Phosphatidate <=> 1-Acyl-sn-glycerol 3-phosphate. Phosphatidate + CoA <=> 1-Acyl-sn-glycerol 3-phosphate + Acyl-CoA (R02241, EC 2.3.1.51). Catalysed by 1-acyl-sn-glycerol-3-phosphate acyltransferase: BMSBPS_0782.
- ADP <=> ATP. ATP + NDP <=> ADP + Nucleoside triphosphate (R00331, EC 2.7.4.6). Catalysed by nucleoside-diphosphate kinase: BMSBPS_0034.
- N-Acetyl-L-glutamate 5-semialdehyde <=> N-Acetyl-L-glutamate 5-phosphate. N-Acetyl-L-glutamate 5-semialdehyde + Orthophosphate + NADP+ <=> N-Acetyl-L-glutamate 5-phosphate + NADPH + H+ (R03443, EC 1.2.1.38). Catalysed by N-acetyl-gamma-glutamyl-phosphate reductase: BMSBPS_0578.
- sn-Glycerol 3-phosphate <=> Glycerone phosphate. sn-Glycerol 3-phosphate + NAD+ <=> Glycerone phosphate + NADH + H+ (R00842, EC 1.1.1.94). Catalysed by glycerol-3-phosphate dehydrogenase (NAD(P)+): BMSBPS_0564.
- sn-Glycerol 3-phosphate <=> Glycerone phosphate. sn-Glycerol 3-phosphate + NADP+ <=> Glycerone phosphate + NADPH + H+ (R00844, EC 1.1.1.94). Catalysed by glycerol-3-phosphate dehydrogenase (NAD(P)+): BMSBPS_0564.
- sn-Glycerol 3-phosphate <=> 1-Acyl-sn-glycerol 3-phosphate. sn-Glycerol 3-phosphate + Acyl-CoA <=> 1-Acyl-sn-glycerol 3-phosphate + CoA (R00851, EC 2.3.1.15). Catalysed by glycerol-3-phosphate O-acyltransferase: BMSBPS_0593.
- D-Ribulose 5-phosphate <=> D-Xylulose 5-phosphate (R01529, EC 5.1.3.1). Catalysed by ribulose-phosphate 3-epimerase: BMSBPS_0680.
- D-Fructose 6-phosphate <=> D-Fructose 1,6-bisphosphate. ATP + D-Fructose 6-phosphate <=> ADP + D-Fructose 1,6-bisphosphate (R00756, EC 2.7.1.11). Catalysed by 6-phosphofructokinase 1: BMSBPS_0567.
- D-Fructose 1,6-bisphosphate <=> Glycerone phosphate + D-Glyceraldehyde 3-phosphate (R01068, EC 4.1.2.13). Catalysed by fructose-bisphosphate aldolase, class II: BMSBPS_0600.
- D-Glyceraldehyde 3-phosphate <=> Glycerone phosphate (R01015, EC 5.3.1.1). Catalysed by triosephosphate isomerase (TIM): BMSBPS_0568.
- D-Glyceraldehyde 3-phosphate <=> 3-Phospho-D-glyceroyl phosphate. D-Glyceraldehyde 3-phosphate + Orthophosphate + NAD+ <=> 3-Phospho-D-glyceroyl phosphate + NADH + H+ (R01061, EC 1.2.1.12). Catalysed by glyceraldehyde 3-phosphate dehydrogenase (phosphorylating): BMSBPS_0241.
- D-Glyceraldehyde 3-phosphate + D-Fructose 6-phosphate <=> D-Erythrose 4-phosphate + D-Xylulose 5-phosphate. D-Fructose 6-phosphate + D-Glyceraldehyde 3-phosphate <=> D-Erythrose 4-phosphate + D-Xylulose 5-phosphate (R01067, EC 2.2.1.1). Catalysed by transketolase: BMSBPS_0598.
- D-Glyceraldehyde 3-phosphate + Sedoheptulose 7-phosphate <=> D-Xylulose 5-phosphate + D-Ribose 5-phosphate. Sedoheptulose 7-phosphate + D-Glyceraldehyde 3-phosphate <=> D-Ribose 5-phosphate + D-Xylulose 5-phosphate (R01641, EC 2.2.1.1). Catalysed by transketolase: BMSBPS_0598.
- D-Ribose 5-phosphate <=> 5-Phospho-alpha-D-ribose 1-diphosphate. ATP + D-Ribose 5-phosphate <=> AMP + 5-Phospho-alpha-D-ribose 1-diphosphate (R01049, EC 2.7.6.1). Catalysed by ribose-phosphate pyrophosphokinase: BMSBPS_0214.
- D-Ribose 5-phosphate <=> D-Ribulose 5-phosphate (R01056, EC 5.3.1.6). Catalysed by ribose 5-phosphate isomerase A: BMSBPS_0601.
- D-Glyceraldehyde 3-phosphate + Sedoheptulose 7-phosphate <=> D-Erythrose 4-phosphate + D-Fructose 6-phosphate. Sedoheptulose 7-phosphate + D-Glyceraldehyde 3-phosphate <=> D-Erythrose 4-phosphate + D-Fructose 6-phosphate (R08575, EC 2.2.1.2). Catalysed by transaldolase: BMSBPS_0133.
- 2-Oxoadipate <=> Glutaryl-CoA. 2-Oxoadipate + CoA + NAD+ <=> Glutaryl-CoA + CO2 + NADH + H+ (R01933, EC 1.2.1.-). Catalysed by dihydrolipoyl dehydrogenase: BMSBPS_0088; 2-oxoglutarate dehydrogenase E2 component (dihydrolipoamide succinyltransferase): BMSBPS_0383.
- Indole <=> L-Tryptophan. L-Serine + Indole <=> L-Tryptophan + H2O (R00674, EC 4.2.1.20). Catalysed by tryptophan synthase alpha chain: BMSBPS_0248; tryptophan synthase beta chain: BMSBPS_0249.
- Prephenate <=> 3-(4-Hydroxyphenyl)pyruvate. Prephenate + NAD+ <=> 3-(4-Hydroxyphenyl)pyruvate + CO2 + NADH + H+ (R01728, EC 1.3.1.12). Catalysed by chorismate mutase / prephenate dehydrogenase: BMSBPS_0656.
- Isocitrate <=> Oxalosuccinate. Isocitrate + NADP+ <=> Oxalosuccinate + NADPH + H+ (R01899, EC 1.1.1.42). Catalysed by isocitrate dehydrogenase: BMSBPS_0299.
- Oxalosuccinate <=> 2-Oxoglutarate. Oxalosuccinate <=> 2-Oxoglutarate + CO2 (R00268, EC 1.1.1.42). Catalysed by isocitrate dehydrogenase: BMSBPS_0299.
- (S)-Malate <=> Fumarate. (S)-Malate <=> Fumarate + H2O (R01082, EC 4.2.1.2). Catalysed by fumarate hydratase, class II: BMSBPS_0265.
- D-Glucose 1-phosphate <=> alpha-D-Glucose 6-phosphate (R00959, EC 5.4.2.2). Catalysed by phosphoglucomutase: BMSBPS_0391.
- alpha-D-Glucose 6-phosphate <=> beta-D-Glucose 6-phosphate (R02739, EC 5.3.1.9). Catalysed by glucose-6-phosphate isomerase: BMSBPS_0584.
- beta-D-Glucose 6-phosphate <=> D-Glucono-1,5-lactone 6-phosphate. beta-D-Glucose 6-phosphate + NADP+ <=> D-Glucono-1,5-lactone 6-phosphate + NADPH + H+ (R02736, EC 1.1.1.363, 1.1.1.49). Catalysed by glucose-6-phosphate 1-dehydrogenase: BMSBPS_0228.
- D-Glucono-1,5-lactone 6-phosphate <=> 6-Phospho-D-gluconate. D-Glucono-1,5-lactone 6-phosphate + H2O <=> 6-Phospho-D-gluconate (R02035, EC 3.1.1.31). Catalysed by 6-phosphogluconolactonase: BMSBPS_0376.
- 6-Phospho-D-gluconate <=> D-Ribulose 5-phosphate. 6-Phospho-D-gluconate + NADP+ <=> D-Ribulose 5-phosphate + CO2 + NADPH + H+ (R01528, EC 1.1.1.44). Catalysed by 6-phosphogluconate dehydrogenase: BMSBPS_0196.
- 6-Phospho-D-gluconate <=> D-Ribulose 5-phosphate. 6-Phospho-D-gluconate + NAD+ <=> D-Ribulose 5-phosphate + CO2 + NADH + H+ (R10221, EC 1.1.1.343). Catalysed by 6-phosphogluconate dehydrogenase: BMSBPS_0196.
- beta-D-Glucose 6-phosphate <=> D-Glucono-1,5-lactone 6-phosphate. beta-D-Glucose 6-phosphate + NAD+ <=> D-Glucono-1,5-lactone 6-phosphate + NADH + H+ (R10907, EC 1.1.1.363). Catalysed by glucose-6-phosphate 1-dehydrogenase: BMSBPS_0228.
- alpha-D-Glucose 6-phosphate <=> beta-D-Fructose 6-phosphate (R02740, EC 5.3.1.9). Catalysed by glucose-6-phosphate isomerase: BMSBPS_0584.
- alpha-D-Glucose 6-phosphate <=> D-Fructose 6-phosphate (R13199, EC 5.3.1.9). Catalysed by glucose-6-phosphate isomerase: BMSBPS_0584.
- D-Glucose 1-phosphate <=> D-Glucose 6-phosphate (R08639, EC 5.4.2.2). Catalysed by phosphoglucomutase: BMSBPS_0391.
- D-Glucose 6-phosphate <=> D-Glucose. ATP + D-Glucose <=> ADP + D-Glucose 6-phosphate (R00299, EC 2.7.1.2). Catalysed by glucokinase: BMSBPS_0154.
- D-Glucose 6-phosphate <=> D-Fructose 6-phosphate (R00771, EC 5.3.1.9). Catalysed by glucose-6-phosphate isomerase: BMSBPS_0584.
- alpha,alpha-Trehalose <=> D-Glucose. alpha,alpha-Trehalose + H2O <=> 2 D-Glucose (R00010, EC 3.2.1.28). Catalysed by alpha,alpha-trehalase: BMSBPS_0298.
- L-Homoserine <=> O-Succinyl-L-homoserine. Succinyl-CoA + L-Homoserine <=> CoA + O-Succinyl-L-homoserine (R01777, EC 2.3.1.46). Catalysed by homoserine O-succinyltransferase/O-acetyltransferase: BMSBPS_0583.
- O-Succinyl-L-homoserine <=> Succinate + L-Cystathionine. O-Succinyl-L-homoserine + L-Cysteine <=> L-Cystathionine + Succinate (R03260, EC 2.5.1.48). Catalysed by cystathionine gamma-synthase: BMSBPS_0575.
- Succinate <=> Succinyl-CoA. ATP + Succinate + CoA <=> ADP + Orthophosphate + Succinyl-CoA (R00405, EC 6.2.1.5). Catalysed by succinyl-CoA synthetase alpha subunit: BMSBPS_0381; succinyl-CoA synthetase beta subunit: BMSBPS_0382.
- Succinate <=> Fumarate. Quinone + Succinate <=> Hydroquinone + Fumarate (R02164, EC 1.3.5.1). Catalysed by succinate dehydrogenase flavoprotein subunit: BMSBPS_0386; succinate dehydrogenase iron-sulfur subunit: BMSBPS_0385; succinate dehydrogenase cytochrome b subunit: BMSBPS_0388; succinate dehydrogenase membrane anchor subunit: BMSBPS_0387.
- L-Threonine <=> 2-Oxobutanoate. L-Threonine <=> 2-Oxobutanoate + Ammonia (R00996, EC 4.3.1.19). Catalysed by threonine dehydratase: BMSBPS_0666.
- Aminofructose 6-phosphate <=> Iminoerythrose 4-phosphate. Aminofructose 6-phosphate + D-Ribose 5-phosphate <=> Iminoerythrose 4-phosphate + Sedoheptulose 7-phosphate (R06590, EC 2.2.1.1). Catalysed by transketolase: BMSBPS_0598.
- AMP <=> ADP. ATP + AMP <=> 2 ADP (R00127, EC 2.7.4.3). Catalysed by adenylate kinase: BMSBPS_0417.
- IMP <=> 1-(5'-Phosphoribosyl)-5-formamido-4-imidazolecarboxamide. IMP + H2O <=> 1-(5'-Phosphoribosyl)-5-formamido-4-imidazolecarboxamide (R01127, EC 3.5.4.10). Catalysed by phosphoribosylaminoimidazolecarboxamide formyltransferase / IMP cyclohydrolase: BMSBPS_0535.
- IMP <=> Xanthosine 5'-phosphate. IMP + NAD+ + H2O <=> Xanthosine 5'-phosphate + NADH + H+ (R01130, EC 1.1.1.205). Catalysed by IMP dehydrogenase: BMSBPS_0027.
- Xanthosine 5'-phosphate <=> Xanthine. Xanthosine 5'-phosphate + Diphosphate <=> Xanthine + 5-Phospho-alpha-D-ribose 1-diphosphate (R02142, EC 2.4.2.8). Catalysed by hypoxanthine phosphoribosyltransferase: BMSBPS_0087.
- Xanthosine <=> Xanthine. Xanthosine + Orthophosphate <=> Xanthine + alpha-D-Ribose 1-phosphate (R02297, EC 2.4.2.1). Catalysed by purine-nucleoside phosphorylase: BMSBPS_0798.
- Sulfate <=> Adenylyl sulfate. ATP + Sulfate <=> Diphosphate + Adenylyl sulfate (R00529, EC 2.7.7.4). Catalysed by sulfate adenylyltransferase subunit 1: BMSBPS_0635; sulfate adenylyltransferase subunit 2: BMSBPS_0634.
- L-Asparagine <=> L-Aspartate. ATP + L-Aspartate + L-Glutamine + H2O <=> AMP + Diphosphate + L-Asparagine + L-Glutamate (R00578, EC 6.3.5.4). Catalysed by asparagine synthase (glutamine-hydrolysing): BMSBPS_0394.
- N-Acetylornithine <=> L-Ornithine. N-Acetylornithine + H2O <=> Acetate + L-Ornithine (R00669, EC 3.5.1.16). Catalysed by acetylornithine deacetylase: BMSBPS_0577.
- beta-D-Glucose <=> beta-D-Glucose 6-phosphate. ATP + beta-D-Glucose <=> ADP + beta-D-Glucose 6-phosphate (R01600, EC 2.7.1.2). Catalysed by glucokinase: BMSBPS_0154.
- Apo-[acyl-carrier protein] <=> Acyl-carrier protein. CoA + Apo-[acyl-carrier protein] <=> Adenosine 3',5'-bisphosphate + Acyl-carrier protein (R01625, EC 2.7.8.7). Catalysed by holo-[acyl-carrier protein] synthase: BMSBPS_0039.
- alpha-D-Glucose <=> alpha-D-Glucose 6-phosphate. ATP + alpha-D-Glucose <=> ADP + alpha-D-Glucose 6-phosphate (R01786, EC 2.7.1.2). Catalysed by glucokinase: BMSBPS_0154.
- 1-(5'-Phosphoribosyl)-5-amino-4-(N-succinocarboxamide)-imidazole <=> 1-(5'-Phosphoribosyl)-5-amino-4-imidazolecarboxamide. 1-(5'-Phosphoribosyl)-5-amino-4-(N-succinocarboxamide)-imidazole <=> Fumarate + 1-(5'-Phosphoribosyl)-5-amino-4-imidazolecarboxamide (R04559, EC 4.3.2.2). Catalysed by adenylosuccinate lyase: purB (BMSBPS_0301).
- 1-(5'-Phosphoribosyl)-5-amino-4-imidazolecarboxamide <=> 1-(5'-Phosphoribosyl)-5-formamido-4-imidazolecarboxamide. 10-Formyltetrahydrofolate + 1-(5'-Phosphoribosyl)-5-amino-4-imidazolecarboxamide <=> Tetrahydrofolate + 1-(5'-Phosphoribosyl)-5-formamido-4-imidazolecarboxamide (R04560, EC 2.1.2.3). Catalysed by phosphoribosylaminoimidazolecarboxamide formyltransferase / IMP cyclohydrolase: BMSBPS_0535.
- UDP-glucose <=> D-Glucose 1-phosphate. UTP + D-Glucose 1-phosphate <=> Diphosphate + UDP-glucose (R00289, EC 2.7.7.9). Catalysed by UTP--glucose-1-phosphate uridylyltransferase: BMSBPS_0242.
- Enzyme N6-(dihydrolipoyl)lysine + NAD+ <=> Enzyme N6-(lipoyl)lysine + NADH + H+ (R07618, EC 1.8.1.4). Catalysed by dihydrolipoyl dehydrogenase: BMSBPS_0088.

Other genes on the map:
- BMSBPS_0321: fatty acid_phospholipid synthesis protein PlsX [K03621; EC 2.3.1.274]

Modules complete in this genome:
- Cysteine biosynthesis, serine => cysteine (M00021)
- Shikimate pathway, phosphoenolpyruvate + erythrose-4P => chorismate (M00022)
- Tryptophan biosynthesis, chorismate => tryptophan (M00023)
- Riboflavin biosynthesis, plants and bacteria, GTP => riboflavin/FMN/FAD (M00125)
- Histidine biosynthesis, PRPP => histidine (M00026)
- Threonine biosynthesis, aspartate => homoserine => threonine (M00018)
- Leucine biosynthesis, 2-oxoisovalerate => 2-oxoisocaproate (M00432)

Related pathways:
- Glycolysis / Gluconeogenesis; Citrate cycle (TCA cycle); Pentose phosphate pathway; Ascorbate and aldarate metabolism; Arginine biosynthesis; Purine metabolism; Alanine, aspartate and glutamate metabolism; Glycine, serine and threonine metabolism; Monobactam biosynthesis; Cysteine and methionine metabolism; Valine, leucine and isoleucine degradation; Valine, leucine and isoleucine biosynthesis; Lysine biosynthesis; Histidine metabolism; Phenylalanine, tyrosine and tryptophan biosynthesis; Novobiocin biosynthesis; Starch and sucrose metabolism; Streptomycin biosynthesis; Glycerophospholipid metabolism; Glyoxylate and dicarboxylate metabolism; Butanoate metabolism; Riboflavin metabolism; Pantothenate and CoA biosynthesis; Porphyrin metabolism; Terpenoid backbone biosynthesis; Biosynthesis of various plant secondary metabolites
